Phenylalanine metabolism in Segniliparus rotundus (strain ATCC BAA-972 / CDC 1076 / CIP 108378 / DSM 44985 / JCM 13578)
Subsystem of Path2Models BMID000000141019, a genome-scale metabolic model of Segniliparus rotundus (strain ATCC BAA-972 / CDC 1076 / CIP 108378 / DSM 44985 / JCM 13578). It holds 15 reactions and 23 genes.
The model assigns no subsystems; reactions are grouped by the KEGG pathway of their KEGG reaction, so a group may be only a fragment of its pathway. Arrows are two-way because the pipeline did not curate directions.

1. L-Phenylalanine:2-oxoglutarate aminotransferase, EC 2.6.1.1, 2.6.1.24, 2.6.1.42, 2.6.1.5, 2.6.1.57, 2.6.1.58, 2.6.1.60, 2.6.1.7, 2.6.1.9
   2-oxoglutarate + L-phenylalanine ⇌ keto-phenylpyruvate + L-glutamate  (intracellular)
   Genes: Srot_1832

2. L-phenylalanine:NAD+ oxidoreductase (deaminating), EC 1.4.1.20, 1.4.1.9
   H2O + NAD(+) + L-phenylalanine ⇌ H(+) + NADH(2-) + NH4(+) + keto-phenylpyruvate  (intracellular)
   Genes: Srot_1832

3. (2E)-3-(3-hydroxyphenyl)prop-2-enoate,NADH:oxygen oxidoreductase (2-hydroxylating), EC 1.14.13.127
   H(+) + NADH(2-) + 3-coumarate + dioxygen ⇌ 2,3-dihydroxy-trans-cinnamate + H2O + NAD(+)  (intracellular)
   Genes: Srot_1726

4. 3-(3-hydroxyphenyl)propanoate,NADH:oxygen oxidoreductase (2-hydroxylating), EC 1.14.13.127
   H2O + NAD(+) + 3-(2,3-dihydroxyphenyl)propanoate ⇌ H(+) + NADH(2-) + 3-(3-hydroxyphenyl)propanoate + dioxygen  (intracellular)
   Genes: Srot_1726

5. (S)-3-hydroxyacyl-CoA:NAD+ oxidoreductase, EC 1.1.1.157, 1.1.1.35
   H(+) + NADH(2-) + 3-oxoadipyl-CoA(5-) ⇌ 3-hydroxyadipyl-CoA + NAD(+)  (intracellular)
   Genes: Srot_1910 or Srot_2523 or Srot_2536 or MetaCyc_GHEU_2566_MONOMER or MetaCyc_GHEU_2579_MONOMER

6. (3S)-3-hydroxyacyl-CoA hydro-lyase, EC 4.2.1.17
   H2O + 2,3-didehydroadipoyl-CoA ⇌ 3-hydroxyadipyl-CoA  (intracellular)
   Genes: Srot_0314 or Srot_1373 or Srot_2079 or Srot_2410 or Srot_2824 or Srot_2536

7. acetaldehyde:NAD+ oxidoreductase (CoA-acetylating), EC 1.2.1.10
   H(+) + NADH(2-) + acetyl-CoA(4-) ⇌ CoA + acetaldehyde + NAD(+)  (intracellular)
   Genes: MetaCyc_GHEU_328_MONOMER or MetaCyc_GHEU_1510_MONOMER or MetaCyc_GHEU_1928_MONOMER or MetaCyc_GHEU_1974_MONOMER or MetaCyc_GHEU_2056_MONOMER

8. Phenylethylalcohol:NAD+ oxidoreductase, EC 1.1.1.1, 1.1.1.90
   H(+) + NADH(2-) + phenylacetaldehyde ⇌ 2-phenylethanol + NAD(+)  (intracellular)
   Genes: MetaCyc_GHEU_483_MONOMER or MetaCyc_GHEU_567_MONOMER or MetaCyc_GHEU_1520_MONOMER or MetaCyc_GHEU_1870_MONOMER

9. L-Phenylalanine:oxygen oxidoreductase (deaminating), EC 1.4.3.2
   H2O + dioxygen + L-phenylalanine ⇌ NH4(+) + keto-phenylpyruvate + hydrogen peroxide  (intracellular)
   Genes: Srot_1832

10. L-phenylalanine:pyruvate aminotransferase, EC 2.6.1.58
   pyruvate + L-phenylalanine ⇌ keto-phenylpyruvate + L-alanine zwitterion  (intracellular)
   Genes: Srot_1832

11. phenylacetyl-CoA:oxygen oxidoreductase (1,2-epoxidizing), EC 1.14.13.149
   H2O + 2-(1,2-epoxy-1,2-dihydrophenyl)acetyl-CoA + NADP(+) ⇌ H(+) + dioxygen + phenylacetyl-CoA(4-) + NADPH  (intracellular)
   Genes: MetaCyc_GHEU_422_MONOMER

12. Phenylacetate:CoA ligase, EC 6.2.1.-, 6.2.1.30
   diphosphate(3-) + AMP + phenylacetyl-CoA(4-) ⇌ CoA + ATP + phenylacetate  (intracellular)

13. 2-oxepin-2(3H)-ylideneacetyl-CoA hydrolyase, EC 3.7.1.16
   H2O + oxepin-CoA ⇌ 3-oxo-5,6-dehydrosuberyl-CoA semialdehyde  (intracellular)

14. 3-oxo-5,6-dehydrosuberyl-CoA semialdehyde:NADP+ oxidoreductase, EC 1.17.1.7
   H2O + 3-oxo-5,6-dehydrosuberyl-CoA semialdehyde + NADP(+) ⇌ 2 H(+) + 3-oxo-5,6-dehydrosuberyl-CoA + NADPH  (intracellular)

15. 2-(1,2-epoxy-1,2-dihydrophenyl)acetyl-CoA isomerase, EC 5.3.3.18
   oxepin-CoA ⇌ 2-(1,2-epoxy-1,2-dihydrophenyl)acetyl-CoA  (intracellular)
   Genes: MetaCyc_GHEU_2874_MONOMER